One subsystem of Leaf129 (apachecolab/GEM-Generation-Pipeline), a genome-scale metabolic model of an organism or community that the file does not name: 6 reactions and 11 genes.

1. Alanyl aminopeptidase (cys-gly), EC 3.4.11.1, 3.4.11.2, 3.4.11.23, 3.4.13.-, 3.4.13.18
   Cys Gly + H_2O → L-Cysteine + Glycine  (cytosol)
   Genes: WP_049861829.1 or WP_056843144.1 or WP_056844730.1 or (WP_056843450.1 and WP_056843853.1)
   Rhea 28783, 28784; KEGG R00899; MetaNetX MNXR95828

2. Gamma-glutamylcysteine synthetase, EC 6.3.2.2
   ATP + L-Cysteine + L-Glutamate → ADP + Gamma-L-Glutamyl-L-cysteine + H+ + Phosphate  (cytosol)
   Rhea 13285, 13286; KEGG R00894; MetaNetX MNXR100074

3. Glutathione synthetase, EC 6.3.2.3
   ATP + Gamma-L-Glutamyl-L-cysteine + Glycine → ADP + Reduced glutathione + H+ + Phosphate  (cytosol)
   Genes: WP_049861705.1
   Rhea 13557, 13558; KEGG R00497; MetaNetX MNXR100450

4. Glutathione peridoxase, EC 1.11.1.9
   2 Reduced glutathione + Hydrogen peroxide → Oxidized glutathione + 2 H_2O  (cytosol)
   Genes: WP_049861505.1
   Rhea 16833, 16834; KEGG R00274; MetaNetX MNXR100446

5. Glutathione export via ABC system (cytoplasm to periplasm)
   ATP [cytosol] + Reduced glutathione [cytosol] + H_2O [cytosol] → ADP [cytosol] + Reduced glutathione [periplasm] + H+ [cytosol] + Phosphate [cytosol]
   Genes: WP_056843203.1 or WP_056844414.1 or WP_056844591.1 or (WP_056843562.1 and WP_056844414.1) or (WP_056844414.1 and WP_056844591.1)
   Rhea 29787, 29788; MetaNetX MNXR100447

6. 5-Oxoproline amidohydrolase (ATP-hydrolysing) (ir), EC 3.5.2.9
   5-Oxoproline + ATP + 2 H_2O → ADP + L-Glutamate + H+ + Phosphate  (cytosol)
   Rhea 10348, 10349; KEGG R00251; MetaNetX MNXR138674

Genes: WP_049861829.1, WP_056843144.1, WP_056844730.1, WP_056843450.1, WP_056843853.1, WP_049861505.1, WP_056843203.1, WP_056844414.1, WP_056844591.1, WP_056843562.1, WP_049861705.1

Subsystem: Glutathione metabolism